filtered-Reactions.tbl (DriesClose/Validation-PaRMMoSaHN): L-methionine degradation II
Organism: an organism or community that the file does not name
4 reactions and 2 genes.

reaction | equation | compartment | EC | gene rule | PMID
rxn00456_c0: L-methionine methanethiol-lyase (deaminating;2-oxobutanoate-forming) | H2O + L-Methionine -> NH3 + MTTL + 2-Oxobutyrate | cytosol | 4.4.1.11 | BPNJPA_09045 or BPNJPA_14750 | -
rxn03263_c0: Selenomethionine methanethiol-lyase (deaminating) | H2O + Selenomethionine <-> NH3 + 2-Oxobutyrate + Methaneselenol | cytosol | 4.4.1.11 | BPNJPA_09045 or BPNJPA_14750 | -
rxn14359_c0: L-methionine methanethiol-lyase | L-Methionine <-> MTTL + 2-Aminobut-2-enoate | cytosol | 4.4.1.11 | BPNJPA_09045 or BPNJPA_14750 | -
rxn14167_c0: 2-Aminobut-2-enoate aminohydrolase (spontaneous) | H2O + 2-Aminobut-2-enoate -> NH3 + 2-Oxobutyrate | cytosol | 4.4.1.2 | BPNJPA_09045 or BPNJPA_14750 | -

Genes: BPNJPA_09045, BPNJPA_14750